De Novo Triacylglycerol Biosynthesis TG(24:1(15Z)/18:4(6Z,9Z,12Z,15Z)/20:4(5Z,8Z,11Z,14Z)) (SMP0024066, PW024941)

Organism: Homo sapiens
Category: Metabolic

Summary
A triglyceride (TG, triacylglycerol, TAG, or triacylglyceride) is an ester derived from glycerol and three fatty acids. Triglycerides are the main constituents of body fat in humans and other animals, as well as vegetable fat. They are also present in the blood to enable the bidirectional transference of adipose fat and blood glucose from the liver, and are a major component of human skin oils. (Wikipedia) De novo biosynthesis of triglycerides is also known as the phosphatidic acid pathway, and it is mainly associated with the liver and adipose tissue. All membrane-localized enzymes are coloured dark green in the image. First, dihydroxyacetone phosphate (or glycerone phosphate) from glycolysis is used by the cytosolic enzyme glycerol-3-phosphate dehydrogenase [NAD(+)] to synthesize sn-glycerol 3-phosphate. Second, the mitochondrial outer membrane enzyme glycerol-3-phosphate acyltransferase esterifies an acyl-group to the sn-1 position of sn-glycerol 3-phosphate to form 1-acyl-sn-glycerol 3-phosphate (lysophosphatidic acid or LPA). The next three steps are localized to the endoplasmic reticulum membrane. The enzyme 1-acyl-sn-glycerol-3-phosphate acyltransferase converts LPA into phosphatidic acid (1,2-diacyl-sn-glycerol 3-phosphate) by esterifying an acyl-group to the sn-2 position of the glycerol backbone. Next, magnesium-dependent phosphatidate phosphatase catalyzes the conversion of phosphatidic acid into diacylglycerol. Last, the enzyme diacylglycerol O-acyltransferase synthesizes triacylglycerol from diacylglycerol and a fatty acyl-CoA.

Proteins
Glycerol-3-phosphate acyltransferase 1, mitochondrial (GPAM, Q9HCL2); Glycerol-3-phosphate dehydrogenase [NAD(+)], cytoplasmic (GPD1, P21695); 1-acyl-sn-glycerol-3-phosphate acyltransferase alpha (AGPAT1, Q99943); Diacylglycerol O-acyltransferase 1 (DGAT1, O75907); Phosphatidate phosphatase LPIN1 (LPIN1, Q14693)

Metabolites
Arachidonyl-CoA; Coenzyme A; DG(24:1(15Z)/18:4(6Z,9Z,12Z,15Z)/0:0); Dihydroxyacetone phosphate; Glycerol 3-phosphate; Hydrogen Ion; LPA(24:1(15Z)/0:0); NAD; NADH; Nervonoyl-CoA; PA(24:1(15Z)/18:4(6Z,9Z,12Z,15Z)); Phosphate; Stearidonoyl-CoA; TG(24:1(15Z)/18:4(6Z,9Z,12Z,15Z)/20:4(5Z,8Z,11Z,14Z)); Water

Reactions
1. NADH + Dihydroxyacetone phosphate + Hydrogen Ion => NAD + Glycerol 3-phosphate; catalysed by Glycerol-3-phosphate dehydrogenase [NAD(+)], cytoplasmic (GPD1)
2. Nervonoyl-CoA + Glycerol 3-phosphate => Coenzyme A + LPA(24:1(15Z)/0:0); catalysed by Glycerol-3-phosphate acyltransferase 1, mitochondrial (GPAM)
3. LPA(24:1(15Z)/0:0) + Stearidonoyl-CoA => Coenzyme A + PA(24:1(15Z)/18:4(6Z,9Z,12Z,15Z)); catalysed by 1-acyl-sn-glycerol-3-phosphate acyltransferase alpha (AGPAT1)
4. Water + PA(24:1(15Z)/18:4(6Z,9Z,12Z,15Z)) => DG(24:1(15Z)/18:4(6Z,9Z,12Z,15Z)/0:0) + Phosphate; catalysed by Phosphatidate phosphatase LPIN1 (LPIN1)
5. DG(24:1(15Z)/18:4(6Z,9Z,12Z,15Z)/0:0) + Arachidonyl-CoA => TG(24:1(15Z)/18:4(6Z,9Z,12Z,15Z)/20:4(5Z,8Z,11Z,14Z)) + Coenzyme A; catalysed by Diacylglycerol O-acyltransferase 1 (DGAT1)

Linked pathways
Glycolysis via Dihydroxyacetone phosphate

References
PMID 18238778, PMID 21873652, PMID 16214399, PMID 8944226, PMID 24549054, PMID 7772607, PMID 14702039, PMID 17974005